Exchange and demand reactions in an organism or community that the file does not name
Subsystem of allOutput (diCenzo-GC/S_meliloti_pSymA_swapping), a genome-scale metabolic model of an organism or community that the file does not name. It holds 292 reactions.

Boundary reactions, cytosol, both ways: Decanoate; tRNA(Tyr); tRNA(Ala); tRNA(Arg); tRNA(Asn); tRNA(Asp); tRNA(Cys); tRNA(Gln); tRNA-Glu; tRNA(Gly); tRNA(His); tRNA(Ile); tRNA(Leu); tRNA(Lys); tRNA(Met); tRNA(Phe); tRNA(Pro); tRNA(Ser); tRNA(Thr); tRNA(Trp); tRNA(Val); tetradecenoate.

Boundary reactions, extracellular space, leaves the system: Pyruvate; 2-Oxoglutarate; Acetate; Glyoxalate; Formate; L-Glutamine; L-Tryptophan; L-Phenylalanine; D-fructose-6-phosphate; D-glucose-6-phosphate; D-Fructose; L-Cysteine; Glucose-1-phosphate; 2-Oxobutyrate; Glycerol; D-Alanine; L-Inositol; N-Acetyl-D-glucosamine; Adenine; L-Asparagine; 4-Hydroxybenzoate; Glycolate; Propionate; Acetoacetate; 5-Methylthioadenosine; Thymine; Agmatine; Glycogen; Glycerone; CELB; L-Lactate; Aminoethanol; Glucuronate; Hydroxylamine; Oxalate; Adenosine; Thymidine; D-Arabinose; D-Glutamate; Methanamine; Protocatechuate; Guanine; LACT; Butyrate; L-Sorbose; L-Homoserine; Neu5Ac; Inosine; Quinate; Uridine; Carnitine; Citrulline; GLUM; D-Galacturonate; GABA; Urate; Xylitol; Malonate; Guanosine; Histamine; D-Mannitol; D-Aspartate; 5-Aminopentanoate; ACTN; Ribitol; Cytidine; Tyramine; Formamide; Itaconate; D-Malate; Phycite; L-Lyxitol; meso-Tartrate; Deoxyadenosine; 1,2-Propanediol; N-Acetyl-L-glutamate; 4-Hydroxyphenylacetate; N-Acetyl-D-mannosamine; N2; D-Lysine; D-Serine; D-Proline; Sorbitol; D-Tagatose; Ethylamine; SALC; Citramalate; D-Glucarate; D-Threonine; Tartrate; 4-Hydroxybutanoate; Gynesine; D-Fucose; L-Fucose; TRHL; (R)-3-Hydroxybutanoate; N-Acetyl-D-chondrosamine; Homocitrate; Methane; Salicin; D-Allose; L-Lyxose; Decanoate; Hexanoate; Dulcose; Palatinose; Xanthosine; Mucic acid; 5-Oxoproline; D-Lyxitol; D-Asparagine; 3-Oxalomalate; Citraconate; D-Chondrosamine; (S)-2-Aminobutanoate; Epsilcapramine; Isobutylamine; BDOH; D-Galactono-1,4-lactone; cis-4-Hydroxy-D-proline; Ciliatine; D-Mannosamine; Methyl beta-D-galactoside; Glucosaminate; Octopamine; Phenethylamine; Melibiose; 2-Hydroxybutyrate; Ursin; Ferrichrome; Ectoine; Acetamide; 2-Oxovalerate; D-Valine; D-Psicose; Biuret; Lactulose; Gentiobiose; Melezitose; sebacate; Amygdalin; Stachydrine; Lactitol dihydrate; D-Carnitine; Molybdate; Dextrin; Pectin; Inulin; b-Methyl-D-Glucoside; H2.

Boundary reactions, extracellular space, leaves the system: Mannan; Chondroitin 6-sulfate; Laminarin; Gelatin; Tween 20; Tween 80; 5-Hydroxyectoine; 4-Hydroxy-benzylalcohol; methylglucoside; cpdFixed; PPi; L-Lysine; L-Methionine; Urea; Nitrite; Glycerol-3-phosphate; Uracil; Choline; D-Ribose; Fumarate; Putrescine; L-Proline; Citrate; Maltose; Taurine; GLCN; HYXN; Spermidine; H2S2O3; Thiamin; Cytosine; XAN; L-Cysteate; Hg2+; BET; Cbl; D-Methionine; Cd2+; Cys-Gly; Allantoin; Thyminose; Amylotriose; Maltohexaose; L-Methionine S-oxide; Isethionate; Phenylpropanoate; Fe(III)dicitrate; Pb; methanesulfonate; Sulfoacetate; MOPS; L-methionine R-oxide; hexanesulfonate; ethanesulfonate; Gly-Gln; gly-asn-L; ala-L-Thr-L; Ala-Leu; Ala-His; L-alanylglycine; ala-L-glu-L; Ala-Gln; gly-pro-L; gly-asp-L; met-L-ala-L; Gly-Met; gly-glu-L; ala-L-asp-L; butanesulfonate; Gly-Cys; Gly-Leu; Gly-Phe; Gly-Tyr.

Boundary reactions, extracellular space, both ways: L-Glutamate; Glycine; L-Alanine; L-Serine; L-Tyrosine; Sucrose; Galactose; D-Mannose; L-Threonine; Melitose; L-Rhamnose; trans-4-Hydroxy-L-proline; Stachyose; H2O; O2; Phosphate; CO2; NH3; D-Glucose; Mn2+; Zn2+; Succinate; L-Aspartate; Sulfate; L-Arginine; Cu2+; Ca2+; Ornithine; H+; Cl-; BIOT; L-Leucine; L-Histidine; L-Malate; Co2+; Xylose; L-Valine; K+; Nitrate; L-Arabinose; Mg; L-Isoleucine; Na+; Fe2+; fe3.

Boundary reactions, cytosol, leaves the system: Biomass; glycogen(n-1).